etl2_transposed_filled_constrained (YahyaFarooqi/AntiGEM): genome-scale metabolic model of Bacillus subtilis subsp. subtilis str. 168
File etl2_transposed_filled_constrained.xml in the GitHub repository YahyaFarooqi/AntiGEM.

The model has 345 reactions, 356 metabolites and 351 genes. Metabolites by compartment: cytosol 334, extracellular space 22.
The model file names no subsystems; reactions are grouped by the subsystem or pathway that their identifiers have in BiGG, VMH, KEGG or MetaCyc, so a group may be only a fragment of its pathway.

Subsystems (reactions, genes):
- Lipids: 28, 21
- Nucleotide Salvage Pathway: 28, 26
- Cofactor and Prosthetic Group Biosynthesis: 24, 24
- Exchange and demand reactions: 17, 0
- Membrane Lipid Metabolism: 17, 10
- Cell Envelope Biosynthesis: 17, 18
- Valine, leucine, and isoleucine metabolism: 15, 14
- Purine and Pyrimidine Biosynthesis: 15, 14
- Tyrosine, Tryptophan, and Phenylalanine Metabolism: 12, 13
- Transport: 11, 18
- Arginine and proline metabolism: 10, 15
- Glycolysis / Gluconeogenesis: 9, 13
- Transport, extracellular: 9, 6
- Amino acids and related molecules: 9, 10
- Threonine and Lysine Metabolism: 9, 11
- Cell wall: 9, 13
- Folate Metabolism: 8, 10
- Citric Acid Cycle: 8, 14
- Methionine Metabolism: 7, 6
- Fatty acid synthesis: 7, 9
- Histidine metabolism: 6, 6
- Fatty Acid Degradation: 5, 9
- Alternate Carbon Metabolism: 5, 4
- Pentose phosphate pathway: 5, 4
- Alanine and Aspartate Metabolism: 4, 6
- Glycine and Serine Metabolism: 4, 4
- Nucleotides and nucleic acids: 4, 6
- Membrane bioenergetics: 3, 10
- Valine, leucine and isoleucine degradation: 3, 4
- Coenzymes and prosthetic groups: 2, 2
- Biomass and maintenance functions: 2, 0
- Oxidative Phosphorylation: 2, 12
- Nucleotide Metabolism: 2, 2
- Purine metabolism: 2, 2
- Terpenoid backbone biosynthesis: 2, 0
- Teichoic acid biosynthesis: 2, 3
- Glyoxylate and dicarboxylate metabolism: 2, 4
- Anaplerotic Reactions: 2, 2
- Ubiquinone and other terpenoid-quinone biosynthesis: 1, 1
- Methane metabolism: 1, 4
- Pyruvate metabolism: 1, 1
- Carbohydrate Metabolism: 1, 1
- Sulfur metabolism: 1, 1
- Alternate Carbon, Butanediol Metabolism: 1, 7
- Purine metabolism (De novo): 1, 2
- Glycerolipid metabolism: 1, 2
- ROS Detoxification: 1, 3
- Cholesterol metabolism: 1, 0
- Folate biosynthesis: 1, 1
- Butanoate metabolism: 1, 0
- Glycerophospholipid metabolism: 1, 1
- Glutamate metabolism: 1, 1
- Pyrimidine metabolism: 1, 1
- Nucleotides: 1, 1
- Carbohydrates and related molecules: 1, 3
- Phosphate and sulfur: 1, 2
- Aminosugars metabolism: 1, 2

Biomass reaction B subtilis biomass  demand: 0.000367 10-Formyltetrahydrofolate + 0.266902 L-Alanine + 0.00467 AMP + 0.193021 L-Arginine + 0.147987 L-Asparagine + 0.148014 L-Aspartate + 105.053 ATP + 0.003205 Calcium + 5e-06 Cardiolipin B subtilis + 0.000251 CDP + 0.001042 CMP + 0.038902 CTP + 0.05699 L-Cysteine + 0.00011 Diglucosyl 1 2 diacylglycerol + 0.022982 DATP + 0.01738 DCTP + 0.017398 DGTP + 0.022899 DTTP + 0.00345 Iron (Fe3+) + 0.00018 GDP + 0.260335 L-Glutamine + 0.260378 L-Glutamate + 0.408288 Glycine + 0.000503 GMP + 0.003624 Glycerol teichoic acid n45 unlinked unsubstituted + 0.002347 Glycerol teichoic acid n45 unlinked D ala substituted + 0.001819 Glycerol teichoic acid n45 unlinked glucose substituted + 0.062667 GTP + 105 H2O + 0.081739 L-Histidine + 0.269905 L-Isoleucine + 0.706312 Potassium + 0.346445 L-Leucine + 7e-06 Lipoteichoic acid n24 linked glucose substituted + 6e-06 Lipoteichoic acid n24 linked N acetyl D glucosamine + 1.8e-05 Lipoteichoic acid n24 linked D alanine substituted + 1.5e-05 Lipoteichoic acid n24 linked unsubstituted + 0.323093 L-Lysine + 2.2e-05 Lysylphophatidylglycerol + 8.6e-05 Monoglucosyl 1 2 diacylglycerol + 0.113326 L-Methionine + 0.101714 Magnesium + 0.000266 Menaquinol 7 + 0.016164 Nicotinamide adenine dinucleotide + 0.000934 Nicotinamide adenine dinucleotide phosphate + 0.000216 Nicotinamide adenine dinucleotide phosphate - reduced + 0.101817 Peptidoglycan subunit of Bacillus subtilis + 0.000176 Phosphatidylglycerol B subtils + 0.175939 L-Phenylalanine + 0.000918 Diphosphate + 0.160642 L-Proline + 0.00056 Phosphatidylethanolamine B subtilis + 0.216213 L-Serine + 6.6e-05 Triglucosyl 1 2 diacylglycerol + 0.003112 Minor teichoic acid acetylgalactosamine glucose phosphate n30 + 0.186317 L-Threonine + 0.054336 L-Tryptophan + 0.110824 L-Tyrosine + 0.041501 UTP + 0.306734 L-Valine => 104.997 ADP + 105 H+ + 104.986 Phosphate